Inositol catabolism in Staphylococcus aureus subsp. aureus JH9
Subsystem of Staphylococcus aureus subsp. aureus JH9 SEED model (ModelSEED/ProjectNotebooks), a genome-scale metabolic model of Staphylococcus aureus subsp. aureus JH9. It holds 3 reactions and 1 gene.

1. 1D-myo-Inositol 3-phosphate phosphahydrolase (rxn00883), EC 3.1.3.25
   H2O + Inositol 3-phosphate => Phosphate + H+ + L-Inositol  (cytosol)
   Genes: peg.2606

2. myo-Inositol 1-phosphate phosphahydrolase (rxn00881), EC 3.1.3.25
   H2O + Inositol 1-phosphate => Phosphate + H+ + L-Inositol  (cytosol)
   Genes: peg.2606

3. myo-Inositol 4-phosphate phosphahydrolase (rxn00882), EC 3.1.3.25
   H2O + Inositol 4-phosphate => Phosphate + H+ + L-Inositol  (cytosol)
   Genes: peg.2606